One subsystem of model_aferrooxidans_tese (ruirnunes/MicrobialCommunity), a genome-scale metabolic model of an organism or community that the file does not name: 9 reactions and 6 genes.

reaction | equation | compartment | EC | gene rule | PMID
GTP + 3 H2O => Formate + 2,5-Diamino-6-(5-phospho-D-ribosylamino)pyrimidin-4(3H)-one + Diphosphate | GTP + 3 H2O → 2,5-Diamino-6-(5-phospho-D-ribosylamino)pyrimidin-4(3H)-one + Diphosphate + Formate | cytoplasmic | 3.5.4.25 | Afer_1683 | -
2,5-Diamino-6-(5-phospho-D-ribosylamino)pyrimidin-4(3H)-one + H2O => 5-Amino-6-(5'-phosphoribosylamino)uracil + Ammonia | 2,5-Diamino-6-(5-phospho-D-ribosylamino)pyrimidin-4(3H)-one + H2O → 5-Amino-6-(5'-phosphoribosylamino)uracil + Ammonia | cytoplasmic | 3.5.4.26 | Afer_1685 | -
5-Amino-6-(5'-phosphoribosylamino)uracil + NADPH + H+ => 5-Amino-6-(5'-phospho-D-ribitylamino)uracil + NADP+ | NADPH + 5-Amino-6-(5'-phosphoribosylamino)uracil + H+ → NADP+ + 5-Amino-6-(5'-phospho-D-ribitylamino)uracil | cytoplasmic | 1.1.1.193 | Afer_1685 | -
5-Amino-6-(5'-phospho-D-ribitylamino)uracil + H2O => 5-Amino-6-(1-D-ribitylamino)uracil + Orthophosphate | 5-Amino-6-(5'-phospho-D-ribitylamino)uracil + H2O → 5-Amino-6-(1-D-ribitylamino)uracil + Orthophosphate | cytoplasmic | 3.1.3.104 | Afer_0615 | -
5-Amino-6-(1-D-ribitylamino)uracil + L-3,4-Dihydroxybutan-2-one 4-phosphate => 6,7-Dimethyl-8-(D-ribityl)lumazine + 2 H2O + Orthophosphate | L-3,4-Dihydroxybutan-2-one 4-phosphate + 5-Amino-6-(1-D-ribitylamino)uracil → 6,7-Dimethyl-8-(D-ribityl)lumazine + Orthophosphate + 2 H2O | cytoplasmic | 2.5.1.78 | Afer_1682 | -
2 6,7-Dimethyl-8-(D-ribityl)lumazine => Riboflavin + 5-Amino-6-(1-D-ribitylamino)uracil | 2 6,7-Dimethyl-8-(D-ribityl)lumazine → 5-Amino-6-(1-D-ribitylamino)uracil + Riboflavin | cytoplasmic | 2.5.1.9 | Afer_1684 | -
ATP + Riboflavin => ADP + FMN | ATP + Riboflavin → ADP + FMN | cytoplasmic | 2.7.1.26 | Afer_0641 | -
ATP + FMN <=> Diphosphate + FAD | ATP + FMN ⇌ Diphosphate + FAD | cytoplasmic | 2.7.7.2 | Afer_0641 | -
D-Ribulose 5-phosphate => L-3,4-Dihydroxybutan-2-one 4-phosphate + Formate | D-Ribulose 5-phosphate → L-3,4-Dihydroxybutan-2-one 4-phosphate + Formate | cytoplasmic | 4.1.99.12 | Afer_1683 | -

Subsystem: Riboflavin metabolism